Amino sugar and nucleotide sugar metabolism in Chroococcidiopsis thermalis PCC 7203
Subsystem of KBase model GCF_000317125.1, a genome-scale metabolic model of Chroococcidiopsis thermalis PCC 7203. It holds 13 reactions and 25 genes.
The model file names no subsystems; reactions are grouped by the subsystem or pathway that their identifiers have in BiGG, VMH, KEGG or MetaCyc, so a group may be only a fragment of its pathway.

reaction | equation | compartment | EC | gene rule | PMID
N-Acetyl-D-glucosamine-6-phosphate amidohydrolase | H2O + N-Acetyl-D-glucosamine 6-phosphate <=> Acetate + D-Glucosamine phosphate | cytosol | 3.5.1.25 | CHRO_RS27030 | -
D-glucosamine-6-phosphate aminohydrolase (ketol isomerizing) | H2O + D-Glucosamine phosphate => NH3 + D-fructose-6-phosphate | cytosol | 3.5.99.6 | CHRO_RS23020 | -
D-Glucosamine 1-phosphate 1,6-phosphomutase | D-Glucosamine1-phosphate <=> D-Glucosamine phosphate | cytosol | 5.4.2.10 | CHRO_RS13875 and CHRO_RS17370 and CHRO_RS02375 | -
UDP-6-sulfo-6-deoxyglucose sulfohydrolase | UDP-glucose + Sulfite <=> H2O + UDP-6-sulfoquinovose | cytosol | 3.13.1.1 | CHRO_RS21605 | -
UDP-N-acetylmuramate:NADP+ oxidoreductase | NADP + UDP-MurNAc <=> NADPH + H+ + UDP-N-acetylglucosamine enolpyruvate | cytosol | 1.1.1.158, 1.3.1.98 | CHRO_RS07610 | -
Phosphoenolpyruvate:UDP-N-acetyl-D-glucosamine 1-carboxyvinyl-transferase | UDP-N-acetylglucosamine + Phosphoenolpyruvate <=> Phosphate + UDP-N-acetylglucosamine enolpyruvate | cytosol | 2.5.1.7 | CHRO_RS24140 | -
chitobiose N-acetylglucosaminohydrolase | H2O + Chitobiose => 2 N-Acetyl-D-glucosamine | cytosol | 3.2.1.52 | CHRO_RS16395 | -
N-acetyl-D-glucosamine 2-epimerase | N-Acetyl-D-glucosamine <=> N-Acetyl-D-mannosamine | cytosol | 2.7.1.59, 5.1.3.8 | CHRO_RS23325 | -
Acetyl-CoA:D-glucosamine-1-phosphate N-acetyltransferase | Acetyl-CoA + D-Glucosamine1-phosphate => CoA + H+ + N-Acetyl-D-glucosamine1-phosphate | cytosol | 2.3.1.157 | CHRO_RS04015 and CHRO_RS23595 and CHRO_RS05340 | -
UTP:N-acetyl-alpha-D-glucosamine-1-phosphate uridylyltransferase | UTP + N-Acetyl-D-glucosamine1-phosphate <=> PPi + UDP-N-acetylglucosamine | cytosol | 2.7.7.23 | CHRO_RS04015 and CHRO_RS23595 and CHRO_RS05340 | -
UDP-N-acetyl-D-glucosamine 2-epimerase | H2O + UDP-N-acetylglucosamine => UDP + N-Acetyl-D-mannosamine | cytosol | 3.2.1.183, 5.1.3.14 | CHRO_RS15615 | -
UDP-N-acetyl-D-glucosamine 4-epimerase | UDP-N-acetylglucosamine <=> UDP-N-acetyl-D-galactosamine | cytosol | 5.1.3.2, 5.1.3.7 | CHRO_RS03440 and CHRO_RS01110 and CHRO_RS20640 and CHRO_RS03985 and CHRO_RS23565 and CHRO_RS01135 and CHRO_RS05915 and CHRO_RS07800 and CHRO_RS03600 and CHRO_RS22660 and CHRO_RS05930 | -
UDP-N-acetyl-D-glucosamine 2-epimerase | UDP-N-acetylglucosamine <=> UDP-N-acetyl-D-mannosamine | cytosol | 5.1.3.14 | CHRO_RS15615 | -